# ABC transporters - Sphingobium sp. MI1205
KEGG pathway spmi02010
Organism: Sphingobium sp. MI1205 (Prokaryotes > Bacteria > Alphaproteobacteria > Sphingobium)
The steps and any description are KEGG's general ones. This genome's genes are matched to them by orthology.
Class: Environmental Information Processing > Membrane transport

## Interactions and regulation (reference wiring, genes placed by orthology)
Orthophosphate is linked to the complex of K663_04580 [pstB] + K663_04585 [pstA] + K663_04590 [pstC] + K663_04595 [pstS] (relation type not given).
Nitrate/Nitrite/Cyanate is linked to the complex of K663_07445 [nrtC] + K663_07440 [nrtB] + K663_07435 [nrtA] (relation type not given).
Orthophosphoric monoester is linked to the complex of K663_03495 [phnC] + K663_03490 [phnE] + K663_03500 [phnD] (relation type not given).
Capsular polysaccharide is linked to the complex of K663_12865 [kpsM] + K663_12925 [kpsT] + K663_12860 [kpsE] (relation type not given).
Molybdate is linked to the complex of K663_18801 [modC] + K663_18796 [modB] + K663_18791 [modA] (relation type not given).
Lipoprotein is linked to the complex of K663_04970 [lolD]/K663_07945 [lolD] + K663_04975 [lolC_E_F]/K663_07950 [lolC_E_F] (relation type not given).
Lipopolysaccharide is linked to the complex of K663_08360 [lptB]/K663_16856 [lptB] + K663_04715 [lptG] + K663_04720 [lptF] (relation type not given).
Heme is linked to the complex of K663_11940 [ccmA] + K663_11945 [ccmB] + K663_07995 [ccmC] (relation type not given).
Phospholipid is linked to the complex of K663_00210 [mlaF] + K663_00215 [mlaE] + K663_00205 [mlaD] (relation type not given).

## Genes
K663_07435: ABC-type nitrate/sulfonate/bicarbonate transport system periplasmic component [K15576]
K663_07440: nitrate ABC transporter inner membrane subunit [K15577]
K663_07445: nitrate ABC transporter ATPases C and D [K15578; EC 7.3.2.4]
K663_18791: molybdenum ABC transporter periplasmic molybdate-binding protein [K02020]
K663_18796: molybdate ABC transporter inner membrane subunit [K02018]
K663_18801: ABC transporter [K02017; EC 7.3.2.5]
K663_00205: mammalian cell entry domain-containing protein [K02067]
K663_00215: hypothetical protein [K02066]
K663_00210: Fe(3+)-transporting ATPase [K02065]
K663_04595: phosphate transport system substrate-binding protein [K02040]
K663_04590: phosphate ABC transporter permease [K02037]
K663_04585: phosphate ABC transporter permease [K02038]
K663_04580: phosphate transporter ATP-binding protein [K02036; EC 7.3.2.1]
K663_03500: phosphate/phosphite/phosphonate ABC transporter periplasmic binding family protein 1 [K02044]
K663_03490: phosphonate ABC transporter permease [K02042]
K663_03495: phosphonate ABC transporter ATPase [K02041; EC 7.3.2.2]
K663_12860: capsule polysaccharide export-like protein [K10107]
K663_12865: ABC-2 type transporter [K09688]
K663_12925: capsular-polysaccharide-transporting ATPase [K09689; EC 7.6.2.12]
K663_04975: ABC-type transport system permease component [K09808]
K663_07950: lipoprotein releasing system transmembrane protein LolC/E family [K09808]
K663_04970: ABC-type transport system ATPase component [K09810; EC 7.6.2.-]
K663_07945: ABC transporter ATP-binding protein [K09810; EC 7.6.2.-]
K663_07995: heme exporter protein CcmC [K02195]
K663_11945: cytochrome c-type biogenesis protein CcmB [K02194]
K663_11940: heme exporter protein CcmA [K02193; EC 7.6.2.5]
K663_04720: putative permease [K07091]
K663_04715: YjgP/YjgQ family permease [K11720]
K663_08360: ABC transporter-like protein [K06861; EC 7.5.2.5]
K663_16856: ABC-type transport system ATPase component [K06861; EC 7.5.2.5]
K663_00470: cell division protein [K09811]
K663_00465: cell division ATP-binding protein FtsE [K09812]
K663_01250: xenobiotic-transporting ATPase [K24821]
K663_10785: putative type I secretion protein ATP-binding protein [K12541]
K663_18861: rhizobiocin secretion protein rspD [K12536]
K663_01115: ABC transporter-like protein [K16012]
K663_08560: ABC transporter-like protein [K16012]
K663_01120: cysteine ABC transporter permease/ATP-binding protein [K16013]
K663_08565: cysteine ABC transporter permease/ATP-binding protein [K16013]
